Eicosanoid metabolism in Homo sapiens
Subsystem of blankName (QuantitativeBiology/ai-hackathon-humangem), a genome-scale metabolic model of Homo sapiens. It holds 60 reactions and 42 genes.

reaction | equation | compartment | EC | gene rule | PMID
MAR08545: Arachidonate: oxygen 12-oxidoreductase | arachidonate + O2 -> 12(R)-HPETE | cytosol | 1.13.11.- | ALOX12B | -
MAR08546: (13E)-(15S)-11alpha,15-dihydroxy-9-oxoprost-13-enoate:NADP+ 15-oxidoreductase | (13E)-11alpha-hydroxy-9,15-dioxoprost-13-enoate + H+ + NADPH <-> NADP+ + prostaglandin E1 | cytosol | - | DHRS4 or CBR1 or CBR3 | -
MAR08547 | H2O + leukotriene C4 <-> glycine + leukotriene F4 | cytosol | - | - | -
MAR08552 | H2O + LTD4 <-> glycine + leukotriene E4 | cytosol | - | - | -
MAR08549 | H2O + leukotriene F4 <-> glutamate + leukotriene E4 | cytosol | - | - | -
MAR08550: (7E,9E,11Z,14Z)-(5S,6S)-5,6-Epoxyicosa-7,9,11,14-tetraenoate:glutathione leukotriene-transferase (epoxide-ring-opening) | GSH + leukotriene A4 -> leukotriene C4 | endoplasmic reticulum | 4.4.1.20 | LTC4S | -
MAR08548: leukotriene-C4 hydrolase | H2O + leukotriene C4 <-> glutamate + LTD4 | endoplasmic reticulum | 2.3.2.2 | GGT5 or GGT1 or GGTLC2 or GGT7 or GGTLC1 or GGT6 | -
MAR08554 | arachidonate + H+ + NADPH + O2 -> 12-hydroxy-arachidonate + H2O + NADP+ | endoplasmic reticulum | 1.14.14.1 | CYP2F1 | -
MAR08555 | arachidonate + H+ + NADPH + O2 -> 18-hydroxy-arachidonate + H2O + NADP+ | endoplasmic reticulum | 1.14.14.1 | CYP4F8 | -
MAR08556 | arachidonate + H+ + NADPH + O2 -> 10-HETE + H2O + NADP+ | endoplasmic reticulum | 1.14.14.1 | CYP4F12 | -
MAR08557 | arachidonate + H+ + NADPH + 2 O2 -> H2O + NADP+ + prostaglandin H2 | cytosol | 1.14.99.1 | PTGS2 or PTGS1 | -
MAR08558 | arachidonate + H+ + NADPH + 2 O2 -> H2O + NADP+ + prostaglandin H2 | endoplasmic reticulum | 1.14.99.1 | PTGS2 or PTGS1 | -
MAR08559: (5Z,13E)-(15S)-9alpha,11alpha-epidioxy-15-hydroxyprosta-5,13- dienoate D-isomerase | prostaglandin D2 <-> prostaglandin H2 | endoplasmic reticulum | 5.3.99.2 | PTGDS or HPGDS | -
MAR08560: (5Z,13E)-(15S)-9alpha,11alpha-epidioxy-15-hydroxyprosta-5,13- dienoate E-isomerase | prostaglandin E2 <-> prostaglandin H2 | endoplasmic reticulum | 5.3.99.3 | PTGES3 or PTGES2 or PTGES | -
MAR08561 | 20-OH-LTB4 + O2 -> 20-COOH-LTB4 + H+ + H2O | endoplasmic reticulum | - | - | -
MAR01575: Cytochrome P450 Leukotriene B4 | 20-OH-LTB4 + NADPH + 1.5 O2 -> 20-COOH-LTB4 + 2 H2O + NADP+ | endoplasmic reticulum | - | - | 11160764, 2172735, 3001504
MAR03010: Phosphatidate Phosphatase | H2O + 1-lyso-2-arachidonoyl-phosphatidate <-> Pi + 2-arachidonoylglycerol | Golgi apparatus | 3.1.3.4 | PLPP3 | 11641243
MAR03012: Phosphatidate Phosphatase | H2O + 1-lyso-2-arachidonoyl-phosphatidate <-> Pi + 2-arachidonoylglycerol | endoplasmic reticulum | 3.1.3.4 | PLPP3 | 11641243
MAR03006: Prostaglandin-Endoperoxide Synthase | O2 + 2-arachidonoylglycerol -> 12-hydroperoxyeicosatetraenoate-glyceryl-ester | endoplasmic reticulum | 1.14.99.1 | PTGS2 or PTGS1 | 12244105
MAR03016 | prostaglandin E2 <-> H2O + prostaglandin A2 | mitochondria | - | - | 10200320, 234423
MAR03963: Glutathione Transferase | GSH + prostaglandin A2 <-> S-(PGA2)-glutathione | mitochondria | 2.5.1.18 | MGST1 or GSTZ1 or GSTK1 | 9755286
MAR03801: Long-Chain-Fatty-Acid- Coenzyme A Ligase | 6,7-dihydro-5-oxo-12-epi-LTB4 + ATP + CoA -> 5-oxo-12(R)-hydroxy-eicosa-(8E,10E,14Z)-trienoyl-CoA + AMP + PPi | mitochondria | 6.2.1.3 | ACSL4 or ACSL3 or ACSL1 or ACSL6 or ACSL5 | 9784915
MAR03803: Long-Chain-Fatty-Acid- Coenzyme A Ligase | 6,7-dihydro-5-oxo-12-epi-LTB4 + ATP + CoA -> 5-oxo-12(R)-hydroxy-eicosa-(8E,10E,14Z)-trienoyl-CoA + AMP + PPi | endoplasmic reticulum | 6.2.1.3 | ACSL4 or ACSL3 or SLC27A2 or ACSL1 or ACSL6 or ACSL5 | 9784915
MAR03805: Long-Chain-Fatty-Acid- Coenzyme A Ligase | 6,7-dihydro-5-oxo-12-epi-LTB4 + ATP + CoA -> 5-oxo-12(R)-hydroxy-eicosa-(8E,10E,14Z)-trienoyl-CoA + AMP + PPi | peroxisome | 6.2.1.3 | ACSL4 or ACSL3 or SLC27A2 or ACSL1 or ACSL6 or ACSL5 | 9784915
MAR03808: 3-Hydroxyacyl Coenzyme A Dehydrogenase | NAD+ + 3(S),12(R)-dihydroxy-5-oxo-eicosa-(8E,10E,14Z)-trienoyl-CoA <-> H+ + NADH + 3,5-dioxo-12(R)-hydroxy-eicosa-(8E,10E,14Z)-trienoyl-CoA | cytosol | 1.1.1.35 | HSD17B10 | 7649996
MAR03810: Palmitoyl Coenzyme A Hydrolase | H2O + 3-oxo-10(R)-hydroxy-octadeca-(6E,8E,12Z)-trienoyl-CoA <-> 3-oxo-10(R)-hydroxy-octadeca-(6E,8E,12Z)-trienoate + CoA + H+ | cytosol | 3.1.2.2 | BAAT or ACOT1 or ACOT6 | 11673457
MAR03812: 3-Hydroxyacyl Coenzyme A Dehydrogenase | NAD+ + 3(S),12(S)-dihydroxy-5-oxo-eicosa-(8E,10E,14Z)-trienoyl-CoA <-> H+ + NADH + 3,5-dioxo-12(S)-hydroxy-eicosa-(8E,10E,14Z)-trienoyl-CoA | cytosol | 1.1.1.35 | HSD17B10 | 7649996
MAR03814: Palmitoyl Coenzyme A Hydrolase | H2O + 3-oxo-10(S)-hydroxy-octadeca-(6E,8E,12Z)-trienoyl-CoA <-> 3-oxo-10(S)-hydroxy-octadeca-(6E,8E,12Z)-trienoate + CoA + H+ | cytosol | 3.1.2.2 | BAAT or ACOT1 or ACOT6 | 11673457
MAR03834 | prostaglandin J2 <-> delta-12-prostaglandin J2 | mitochondria | 1.5.1.29 | - | 11786541, 8521498
MAR03945: Glutathione Transferase | GSH + delta-12-prostaglandin J2 <-> S-(9-deoxy-delta9,12-PGD2)-glutathione | mitochondria | 2.5.1.18 | MGST1 or GSTZ1 or GSTK1 | 9755286
MAR03836 | prostaglandin J2 <-> delta-12-prostaglandin J2 | endoplasmic reticulum | - | - | 11786541, 8521498
MAR03961: Glutathione Transferase | delta-12-prostaglandin J2 + GSH <-> S-(9-deoxy-delta9,12-PGD2)-glutathione | endoplasmic reticulum | 2.5.1.18 | MGST1 or MGST2 or MGST3 | 9755286
MAR03840: Leukotriene-B4 20-Monooxygenase | 10,11-dihydro-12-epi-LTB4 + H+ + NADPH + O2 -> 20-OH-10,11-dihydro-LTB4 + H2O + NADP+ | cytosol | 1.14.13.30 | - | 8244977, 9862787
MAR03842: Leukotriene-B4 20-Monooxygenase | H+ + NADPH + O2 + 10,11-dihydro-12-epi-LTB4 -> 20-OH-10,11-dihydro-LTB4 + H2O + NADP+ | endoplasmic reticulum | 1.14.13.30 | CYP4F22 or CYP4F2 or CYP4F3 | 8244977, 9862787
MAR03844: Palmitoyl Coenzyme A Hydrolase | H2O + 3(S),10(R)-OH-octadeca-6-trans-4,12-cis-trienoyl-CoA <-> CoA + H+ + 3(S),10(R)-OH-octadeca-6-trans-4,12-cis-trienoate | cytosol | 3.1.2.2 | BAAT or ACOT1 or ACOT6 | 11673457
MAR03846: Long-Chain-Fatty-Acid- Coenzyme A Ligase | 10,11-dihydro-12-epi-LTB4 + ATP + CoA -> 10,11-dihydro-LTB4-CoA + AMP + PPi | mitochondria | 6.2.1.3 | ACSL4 or ACSL3 or ACSL1 or ACSL6 or ACSL5 | 9784915
MAR03872: Long-Chain-Fatty-Acid- Coenzyme A Ligase | ATP + CoA + 10,11-dihydro-12-epi-LTB4 -> 10,11-dihydro-LTB4-CoA + AMP + PPi | endoplasmic reticulum | 6.2.1.3 | ACSL4 or ACSL3 or SLC27A2 or ACSL1 or ACSL6 or ACSL5 | 9784915
MAR03874: Long-Chain-Fatty-Acid- Coenzyme A Ligase | 10,11-dihydro-12-epi-LTB4 + ATP + CoA -> 10,11-dihydro-LTB4-CoA + AMP + PPi | peroxisome | 6.2.1.3 | ACSL4 or ACSL3 or SLC27A2 or ACSL1 or ACSL6 or ACSL5 | 9784915
MAR03876: 3-Hydroxyacyl Coenzyme A Dehydrogenase | NAD+ + 3(S),5(S),12(R)-trihydroxy-eicosa-8-trans-6,14-cis-trienoyl-CoA <-> H+ + NADH + 3-oxo-5(S),12(R)-dihydroxy-eicosa-8-trans-6,14-cis-trienoyl-CoA | cytosol | 1.1.1.35 | HSD17B10 | 11368003, 9862787
MAR03878 | 3 arachidonate + 5 H+ + 5 O2- -> 3 9-peroxy-(5Z,7E,11Z,14Z)-eicosatetraenoate + 4 H2O | cytosol | - | - | 2123555
MAR03880 | 3 arachidonate + 5 H+ + 5 O2- -> 3 12-peroxy-(5Z,8Z,10E,14Z)-eicosatetraenoate + 4 H2O | cytosol | - | - | 2123555
MAR03882 | 4 arachidonate + 5 O2 -> 4 8-peroxy-(5Z,9E,11Z,14Z)-eicosatetraenoate + 2 H2O | cytosol | - | - | 2123555
MAR03884 | 3 arachidonate + 5 H+ + 5 O2- -> 3 11-peroxy-(5Z,8Z,12E,14Z)-eicosatetraenoate + 4 H2O | cytosol | - | - | 2123555
MAR03898 | 15(S)-HPETE <-> 15(S)-HEPE + H2O | cytosol | 3.1.2.2 | - | 11034610
MAR03900: Arachidonate 5-Lipoxygenase | O2 + (18R)-HEPE -> H2O + 5,6-epoxy,(18R)-HEPE | nucleus | 1.13.11.34 | ALOX5 | 11034610
MAR03938: Glutathione Transferase | GSH + 9-deoxy-delta12-PGD2 <-> S-(9-deoxy-delta12-PGD2)-glutathione | mitochondria | 2.5.1.18 | MGST1 or GSTZ1 or GSTK1 | 9755286
MAR03942: Glutathione Transferase | GSH + prostaglandin J2 <-> S-(PGJ2)-glutathione | mitochondria | 2.5.1.18 | MGST1 or GSTZ1 or GSTK1 | 9755286
MAR03943: Glutathione Transferase | GSH + prostaglandin J2 <-> S-(PGJ2)-glutathione | endoplasmic reticulum | 2.5.1.18 | MGST1 or MGST2 or MGST3 | 9755286
MAR03962 | 2 H+ + prostaglandin D2 <-> H2O + 9-deoxy-delta12-PGD2 | endoplasmic reticulum | 1.13.11.34 | - | 9755286
MAR03941: Glutathione Transferase | GSH + 9-deoxy-delta12-PGD2 <-> S-(9-deoxy-delta12-PGD2)-glutathione | endoplasmic reticulum | 2.5.1.18 | MGST1 or MGST2 or MGST3 | 9755286
MAR03973: Glutathione Transferase | GSH + prostaglandin A2 <-> S-(PGA2)-glutathione | endoplasmic reticulum | 2.5.1.18 | MGST1 or MGST2 or MGST3 | 9755286
MAR03976: Glutathione Transferase | GSH + prostaglandin A1 <-> S-(PGA1)-glutathione | mitochondria | 2.5.1.18 | MGST1 or GSTZ1 or GSTK1 | 9755286
MAR03978: Glutathione Transferase | GSH + prostaglandin A1 <-> S-(PGA1)-glutathione | endoplasmic reticulum | 2.5.1.18 | MGST1 or MGST2 or MGST3 | 9755286
MAR03981: Palmitoyl Coenzyme A Hydrolase | H2O + 18-CoA-18-oxo-dinor-LTB4 <-> CoA + H+ + omega-carboxy-trinor-LTB4 | cytosol | 3.1.2.2 | BAAT or ACOT1 or ACOT6 | 11673457
MAR03983: 3-Hydroxyacyl Coenzyme A Dehydrogenase | NAD+ + 20-CoA-20-oxo-18r-hydroxy-LTB4 <-> H+ + NADH + 18,20-dioxo-20-CoA-LTB4 | cytosol | 1.1.1.35 | HSD17B10 | 12054595
MAR03985: Prostaglandin-E Synthase | prostaglandin H1 <-> prostaglandin E1 | nucleus | 5.3.99.3 | PTGES3 | 9115911, 9732298
MAR03990: Carbonyl Reductase (NADPH) | H+ + NADPH + 12-oxo-20-carboxy-LTB4 <-> NADP+ + 12-oxo-10,11-dihydro-20-COOH-LTB4 | mitochondria | 1.1.1.184 | DHRS4 | 8244977, 9862787
MAR03994: Carbonyl Reductase (NADPH) | H+ + NADPH + 12-oxo-20-carboxy-LTB4 <-> NADP+ + 12-oxo-10,11-dihydro-20-COOH-LTB4 | peroxisome | 1.1.1.184 | DHRS4 | 8244977, 9862787
MAR09934: Formation of 15-Keto-Prostaglandin F2A | NAD+ + prostaglandin F2alpha <-> H+ + NADH + 15-Keto-Prostaglandin F2A | cytosol | 1.1.1.141, 1.1.1.196 | HPGD | 21962087
MAR10406: Formation of Thromboxane B2 | H2O + thromboxane A2 <-> thromboxane B2 | cytosol | - | - | 21962087